One subsystem of GCA_000020225.1 (dienerlab/2026_strain_course), a genome-scale metabolic model of an organism or community that the file does not name: 4 reactions and 1 gene.

1. hydrogen-peroxide:hydrogen-peroxide oxidoreductase, EC 1.11.1.6, 1.11.1.21
   2 H2O2 → 2 H2O + O2  (cytosol)
   Genes: CP001071_1_2080
   KEGG R00009; MetaNetX MNXR96455

2. methanol:hydrogen-peroxide oxidoreductase, EC 1.11.1.6, 1.11.1.21
   H2O2 + Methanol → 2 H2O + Formaldehyde  (cytosol)
   Genes: CP001071_1_2080
   KEGG R00602; MetaNetX MNXR103159

3. Hydorogen-peroxide:hydrogen-peroxide oxidoreductase, EC 1.11.1.6, 1.11.1.21
   3 O2 + 2 3-Hydroxyanthranilate → 3 H2O2 + Cinnavalininate  (cytosol)
   Genes: CP001071_1_2080

4. Hydorogen-peroxide:hydrogen-peroxide oxidoreductase, EC 1.11.1.6, 1.11.1.21
   4 O2 + 2 3-Hydroxyanthranilate → 2 H+ + 2 H2O2 + Cinnavalininate + 2 O2-  (cytosol)
   Genes: CP001071_1_2080

Subsystem: superoxide radicals degradation